Pentose Phosphate Pathway in an organism or community that the file does not name
Subsystem of Model Exported from COBRA Toolbox (felipeg210303/GEMcompare), a genome-scale metabolic model of an organism or community that the file does not name. It holds 6 reactions.

reaction | equation | compartment | EC | gene rule | PMID
6-phosphogluconate dehydratase | 6-Phospho-D-gluconate -> 2-Dehydro-3-deoxy-D-gluconate 6-phosphate + H2O | cytoplasm | 4.2.1.12 | - | -
6-phospho-D-gluconate:NAD+2-oxidoreductase(decarboxylating) | 6-Phospho-D-gluconate + NAD+ -> CO2 + H+ + NADH + D-Ribulose 5-phosphate | cytoplasm | - | - | -
beta-D-Glucose:NADP+1-oxoreductase | D-Glucose + NADP+ <-> D Glucono 1 5 lactone + H+ + NADPH | cytoplasm | - | - | -
beta-D-glucose-6-phosphate:NAD+1-oxidoreductase | Beta D glucose 6 phosphate + NAD+ -> 6-phospho-D-glucono-1,5-lactone + H+ + NADH | cytoplasm | - | - | -
D-glucose-6-phosphate:NAD+1-oxidoreductase | 6-phospho-D-glucono-1,5-lactone + H+ + NADH -> D-Glucose 6-phosphate + NAD+ | cytoplasm | - | - | -
Phosphofructokinase (s7p) | ATP + Sedoheptulose 7-phosphate -> ADP + H+ + Sedoheptulose 1,7-bisphosphate | cytoplasm | 2.7.1, 2.7.1.11 | - | -